De Novo Triacylglycerol Biosynthesis TG(16:1(9Z)/16:0/20:4(8Z,11Z,14Z,17Z)) (SMP0021227, PW022102)

Organism: Homo sapiens
Category: Metabolite Pathway / Metabolic

Summary:
A triglyceride (TG, triacylglycerol, TAG, or triacylglyceride) is an ester derived from glycerol and three fatty acids. Triglycerides are the main constituents of body fat in humans and other animals, as well as vegetable fat. They are also present in the blood to enable the bidirectional transference of adipose fat and blood glucose from the liver, and are a major component of human skin oils. (Wikipedia) De novo biosynthesis of triglycerides is also known as the phosphatidic acid pathway, and it is mainly associated with the liver and adipose tissue. All membrane-localized enzymes are coloured dark green in the image. First, dihydroxyacetone phosphate (or glycerone phosphate) from glycolysis is used by the cytosolic enzyme glycerol-3-phosphate dehydrogenase [NAD(+)] to synthesize sn-glycerol 3-phosphate. Second, the mitochondrial outer membrane enzyme glycerol-3-phosphate acyltransferase esterifies an acyl-group to the sn-1 position of sn-glycerol 3-phosphate to form 1-acyl-sn-glycerol 3-phosphate (lysophosphatidic acid or LPA). The next three steps are localized to the endoplasmic reticulum membrane. The enzyme 1-acyl-sn-glycerol-3-phosphate acyltransferase converts LPA into phosphatidic acid (1,2-diacyl-sn-glycerol 3-phosphate) by esterifying an acyl-group to the sn-2 position of the glycerol backbone. Next, magnesium-dependent phosphatidate phosphatase catalyzes the conversion of phosphatidic acid into diacylglycerol. Last, the enzyme diacylglycerol O-acyltransferase synthesizes triacylglycerol from diacylglycerol and a fatty acyl-CoA.

Proteins:
Glycerol-3-phosphate acyltransferase 1, mitochondrial (GPAM, Q9HCL2); Glycerol-3-phosphate dehydrogenase [NAD(+)], cytoplasmic (GPD1, P21695); 1-acyl-sn-glycerol-3-phosphate acyltransferase alpha (AGPAT1, Q99943); Diacylglycerol O-acyltransferase 1 (DGAT1, O75907); Phosphatidate phosphatase LPIN1 (LPIN1, Q14693)

Metabolites:
Coenzyme A; DG(16:1(9Z)/16:0/0:0); Dihydroxyacetone phosphate; Eicosatetraenoyl-CoA; Glycerol 3-phosphate; Hydrogen Ion; LPA(16:1(9Z)/0:0); NAD; NADH; PA(16:1(9Z)/16:0); Palmitoleyl-CoA; Palmityl-CoA; Phosphate; TG(16:1(9Z)/16:0/20:4(8Z,11Z,14Z,17Z)); Water

Reactions:
1. NADH + Dihydroxyacetone phosphate + Hydrogen Ion => NAD + Glycerol 3-phosphate; catalysed by Glycerol-3-phosphate dehydrogenase [NAD(+)], cytoplasmic (GPD1)
2. Palmitoleyl-CoA + Glycerol 3-phosphate => Coenzyme A + LPA(16:1(9Z)/0:0); catalysed by Glycerol-3-phosphate acyltransferase 1, mitochondrial (GPAM)
3. LPA(16:1(9Z)/0:0) + Palmityl-CoA => Coenzyme A + PA(16:1(9Z)/16:0); catalysed by 1-acyl-sn-glycerol-3-phosphate acyltransferase alpha (AGPAT1)
4. Water + PA(16:1(9Z)/16:0) => DG(16:1(9Z)/16:0/0:0) + Phosphate; catalysed by Phosphatidate phosphatase LPIN1 (LPIN1)
5. DG(16:1(9Z)/16:0/0:0) + Eicosatetraenoyl-CoA => Coenzyme A + TG(16:1(9Z)/16:0/20:4(8Z,11Z,14Z,17Z)); catalysed by Diacylglycerol O-acyltransferase 1 (DGAT1)

Linked pathways:
Glycolysis via Dihydroxyacetone phosphate

References:
PMID 18238778, PMID 21873652, PMID 16214399, PMID 8944226, PMID 24549054, PMID 7772607, PMID 14702039, PMID 17974005